EMBL GEMs Veillonella montpellierensis DSM 17217: Arginine and proline metabolism
Organism: Veillonella montpellierensis DSM 17217
22 reactions and 17 genes.
The model file names no subsystems; reactions are grouped by the subsystem or pathway that their identifiers have in BiGG, VMH, KEGG or MetaCyc, so a group may be only a fragment of its pathway.

reaction | equation | compartment | EC | gene rule | PMID
ADMDC: Adenosylmethionine decarboxylase | S-Adenosyl-L-methionine + H+ → S-Adenosylmethioninamine + CO2 | cytosol | 4.1.1.50 | WP_028257072.1 or WP_028257190.1 | -
SPMS: Spermidine synthase | S-Adenosylmethioninamine + Putrescine → 5-Methylthioadenosine + H+ + Spermidine | cytosol | 2.5.1.16 | WP_028257764.1 | -
MTAP: 5  methylthioadenosine phosphorylase | 5-Methylthioadenosine + Phosphate → Adenine + 5-Methylthio-5-deoxy-D-ribose 1-phosphate | cytosol | 2.4.2.28 | WP_028257308.1 | -
MTRI: 5-methylthioribose-1-phosphate isomerase | 5-Methylthio-5-deoxy-D-ribose 1-phosphate ⇌ 5-Methylthio-5-deoxy-D-ribulose 1-phosphate | cytosol | 5.3.1.23 | WP_028257309.1 | -
MDRPD: 5-Methylthio-5-deoxy-D-ribulose 1-phosphate dehydratase | 5-Methylthio-5-deoxy-D-ribulose 1-phosphate → H2O + 2,3-diketo-5-methylthio-1-phosphopentane | cytosol | 4.2.1.109 | - | -
DKMPPD3: 2,3-diketo-5-methylthio-1-phosphopentane degradation reaction | 3 H2O + 2 Nicotinamide adenine dinucleotide + 2,3-diketo-5-methylthio-1-phosphopentane → Formate + 4 H+ + 2 Nicotinamide adenine dinucleotide - reduced + Phosphate + 2-keto-4-methylthiobutyrate | cytosol | - | - | -
UNK3: 2-keto-4-methylthiobutyrate transamination | L-Glutamate + 2-keto-4-methylthiobutyrate → 2-Oxoglutarate + L-Methionine | cytosol | 2.6.1.5, 2.6.1.57 | WP_028257781.1 | -
ABTA: 4-aminobutyrate transaminase | 4-Aminobutanoate + 2-Oxoglutarate → L-Glutamate + Succinic semialdehyde | cytosol | 2.6.1.19 | WP_028258213.1 | -
ACGS: N-acetylglutamate synthase | Acetyl-CoA + L-Glutamate → N-Acetyl-L-glutamate + Coenzyme A + H+ | cytosol | 2.3.1.1 | WP_028257451.1 | -
ACOTA: Acetylornithine transaminase | N2-Acetyl-L-ornithine + 2-Oxoglutarate ⇌ N-Acetyl-L-glutamate 5-semialdehyde + L-Glutamate | cytosol | 2.6.1.11 | - | -
NACODA: N-acetylornithine deacetylase | N-Acetyl-L-glutamate 5-semialdehyde + H2O → Acetate + L-Glutamate 5-semialdehyde | cytosol | - | - | -
G5SADs: L-glutamate 5-semialdehyde dehydratase (spontaneous) | L-Glutamate 5-semialdehyde → 1-Pyrroline-5-carboxylate + H+ + H2O | cytosol | - | none (spontaneous) | -
P5CR: Pyrroline-5-carboxylate reductase | 1-Pyrroline-5-carboxylate + 2 H+ + Nicotinamide adenine dinucleotide phosphate - reduced → Nicotinamide adenine dinucleotide phosphate + L-Proline | cytosol | 1.5.1.2 | WP_028258220.1 | -
P5CRx: Pyrroline-5-carboxylate reductase(nadh) | 1-Pyrroline-5-carboxylate + 2 H+ + Nicotinamide adenine dinucleotide - reduced → Nicotinamide adenine dinucleotide + L-Proline | cytosol | 1.5.99.8 | WP_028258220.1 | -
GLU5K: Glutamate 5-kinase | ATP + L-Glutamate → ADP + L-Glutamate 5-phosphate | cytosol | 2.7.2.11 | WP_028257442.1 | -
G5SD: Glutamate-5-semialdehyde dehydrogenase | L-Glutamate 5-phosphate + H+ + Nicotinamide adenine dinucleotide phosphate - reduced → L-Glutamate 5-semialdehyde + Nicotinamide adenine dinucleotide phosphate + Phosphate | cytosol | 1.2.1.41 | WP_028257443.1 | -
CBPS: Carbamoyl-phosphate synthase (glutamine-hydrolysing) | 2 ATP + L-Glutamine + H2O + Bicarbonate → 2 ADP + Carbamoyl phosphate + L-Glutamate + 2 H+ + Phosphate | cytosol | 6.3.5.5 | WP_028257841.1 or (WP_028257841.1 and WP_028257842.1) | -
OCBT: Ornithine carbamoyltransferase | Carbamoyl phosphate + Ornithine ⇌ L-Citrulline + H+ + Phosphate | cytosol | 2.1.3.3 | - | -
ARGSS: Argininosuccinate synthase | L-Aspartate + ATP + L-Citrulline → AMP + N(omega)-(L-Arginino)succinate + H+ + Diphosphate | cytosol | 6.3.4.5 | WP_028258195.1 | -
ARGSL: Argininosuccinate lyase | N(omega)-(L-Arginino)succinate ⇌ L-Arginine + Fumarate | cytosol | 4.3.2.1 | WP_028258194.1 | -
ARGDC: Arginine decarboxylase | L-Arginine + H+ → Agmatine + CO2 | cytosol | 4.1.1.19 | WP_028257600.1 | -
ORNDC: Ornithine Decarboxylase | H+ + Ornithine → CO2 + Putrescine | cytosol | 4.1.1.17 | WP_028257600.1 or WP_028258140.1 | -